Membrane Lipid Metabolism in an organism or community that the file does not name
Subsystem of SRR9220657.asm1 (Gibbons-Lab/2021_microbiome_course_data), a genome-scale metabolic model of an organism or community that the file does not name. It holds 57 reactions and 22 genes.
The model file names no subsystems; reactions are grouped by the subsystem or pathway that their identifiers have in BiGG, VMH, KEGG or MetaCyc, so a group may be only a fragment of its pathway.

1. Acyl-CoA dehydrogenase (octadecanoyl-CoA) (ACOAD8f)
   Flavin adenine dinucleotide oxidized + Stearoyl-CoA (n-C18:0CoA) ⇌ Flavin adenine dinucleotide reduced + Trans-Octadec-2-enoyl-CoA  (cytosol)
   Genes: k141_117_206 or k141_165_6
   Rhea 40843, 40844; MetaNetX MNXR95317

2. 3-cis-2-trans-enoyl-CoA isomerase (CTECOAI8), EC 5.3.3.8
   Octadecenoyl-CoA (n-C18:1CoA) ⇌ Trans-Octadec-2-enoyl-CoA  (cytosol)
   Genes: k141_117_203 or k141_121_5 or k141_151_15
   MetaNetX MNXR96942

3. 3-hydroxyacyl-CoA dehydratase (3-hydroxyoctadecanoyl-CoA) (ECOAH8), EC 4.2.1.134, 4.2.1.17
   (S)-3-Hydroxyoctadecanoyl-CoA ⇌ H2O + Trans-Octadec-2-enoyl-CoA  (cytosol)
   Genes: k141_117_203 or k141_121_5 or k141_151_15 or k141_151_90
   MetaNetX MNXR97893

4. 3-cis-2-trans-enoyl-CoA isomerase (CTECOAI6), EC 5.3.3.8
   Tetradecenoyl-CoA (n-C14:1CoA) ⇌ Trans-Tetradec-2-enoyl-CoA  (cytosol)
   Genes: k141_117_203 or k141_121_5 or k141_151_15
   MetaNetX MNXR96940

5. Acyl-CoA dehydrogenase (tetradecanoyl-CoA) (ACOAD6f), EC 1.3.3.6, 1.3.8.7, 1.3.8.8, 1.3.8.9, 1.3.99.-, 1.3.99.3
   Flavin adenine dinucleotide oxidized + Tetradecanoyl-CoA (n-C14:0CoA) ⇌ Flavin adenine dinucleotide reduced + Trans-Tetradec-2-enoyl-CoA  (cytosol)
   Genes: k141_117_206 or k141_165_6
   Rhea 28358, 28359; KEGG R03990; MetaNetX MNXR95300

6. 3-hydroxyacyl-CoA dehydratase (3-hydroxytetradecanoyl-CoA) (ECOAH6), EC 4.2.1.17, 4.2.1.74
   (S)-3-Hydroxytetradecanoyl-CoA ⇌ H2O + Trans-Tetradec-2-enoyl-CoA  (cytosol)
   Genes: k141_117_203 or k141_121_5 or k141_151_15 or k141_151_90 or k141_88_65
   Rhea 31171, 31172; KEGG R04740; MetaNetX MNXR97891

7. 3-cis-2-trans-enoyl-CoA isomerase (CTECOAI7), EC 5.3.3.8
   Hexadecenoyl-CoA (n-C16:1CoA) ⇌ Trans-Hexadec-2-enoyl-CoA  (cytosol)
   Genes: k141_117_203 or k141_121_5 or k141_151_15
   MetaNetX MNXR96941

8. Acyl-CoA dehydrogenase (hexadecanoyl-CoA) (ACOAD7f), EC 1.3.3.6, 1.3.8.7, 1.3.8.8, 1.3.8.9, 1.3.99.-, 1.3.99.3
   Flavin adenine dinucleotide oxidized + Palmitoyl-CoA (n-C16:0CoA) ⇌ Flavin adenine dinucleotide reduced + Trans-Hexadec-2-enoyl-CoA  (cytosol)
   Genes: k141_117_206 or k141_165_6
   Rhea 30747, 30748; KEGG R01279; MetaNetX MNXR95301

9. 3-hydroxyacyl-CoA dehydratase (3-hydroxyhexadecanoyl-CoA) (ECOAH7), EC 4.2.1.17, 4.2.1.74
   (S)-3-Hydroxyhexadecanoyl-CoA ⇌ H2O + Trans-Hexadec-2-enoyl-CoA  (cytosol)
   Genes: k141_117_203 or k141_121_5 or k141_151_15 or k141_151_90 or k141_88_65
   Rhea 31163, 31164; KEGG R04738; MetaNetX MNXR97892

10. 3-ketoacyl-CoA thiolase (ACACT10)
   3-Oxododecanoyl-CoA + Coenzyme A → Acetyl-CoA + Decanoyl-CoA (n-C10:0CoA)  (cytosol)
   Genes: k141_106_27 or k141_121_6 or k141_151_91

11. Acetyl-CoA C-acetyltransferase (ACACT1r), EC 2.3.1.9
   2 Acetyl-CoA ⇌ Acetoacetyl-CoA + Coenzyme A  (cytosol)
   Genes: k141_106_27 or k141_121_6 or k141_151_91 or k141_88_156
   Rhea 21036, 21037; KEGG R00238; MetaNetX MNXR95194

12. 3-hydroxyacyl-CoA dehydrogenase (acetoacetyl-CoA) (HACD1), EC 1.1.1.35
   Acetoacetyl-CoA + H+ + Nicotinamide adenine dinucleotide - reduced ⇌ (S)-3-Hydroxybutanoyl-CoA + Nicotinamide adenine dinucleotide  (cytosol)
   Genes: k141_121_5 or k141_151_90 or k141_94_16
   Rhea 30799, 30800; KEGG R01975; MetaNetX MNXR100541

13. 3-hydroxyacyl-CoA dehydratase (3-hydroxybutanoyl-CoA) (ECOAH1), EC 4.2.1.150, 4.2.1.17, 4.2.1.55
   (S)-3-Hydroxybutanoyl-CoA ⇌ Crotonoyl-CoA + H2O  (cytosol)
   Genes: k141_117_203 or k141_121_5 or k141_151_15 or k141_151_90
   Rhea 26558, 26559; KEGG R03026; MetaNetX MNXR97883

14. Acyl-CoA dehydrogenase (butanoyl-CoA) (ACOAD1fr)
   Crotonoyl-CoA + Flavin adenine dinucleotide reduced → Butanoyl-CoA + Flavin adenine dinucleotide oxidized  (cytosol)
   Genes: k141_183_84 or k141_183_88

15. Acetyl-CoA C-acyltransferase (butanoyl-CoA) (r) (ACACT2r), EC 2.3.1.16, 2.3.1.9
   Acetyl-CoA + Butanoyl-CoA ⇌ 3-Oxohexanoyl-CoA + Coenzyme A  (cytosol)
   Genes: k141_106_27 or k141_121_6 or k141_151_91 or k141_88_156
   Rhea 31111, 31112; KEGG R01177; MetaNetX MNXR95196

16. 3-ketoacyl-CoA thiolase (ACACT11)
   3-Oxohexanoyl-CoA + Coenzyme A → Acetyl-CoA + Butanoyl-CoA  (cytosol)
   Genes: k141_106_27 or k141_121_6 or k141_151_91

17. Acetyl-CoA C-acyltransferase (hexanoyl-CoA) (r) (ACACT3r), EC 2.3.1.9
   Acetyl-CoA + Hexanoyl-CoA (n-C6:0CoA) ⇌ 3-Oxooctanoyl-CoA + Coenzyme A  (cytosol)
   Genes: k141_106_27 or k141_121_6 or k141_151_91 or k141_88_156
   MetaNetX MNXR95197

18. 3-ketoacyl-CoA thiolase (ACACT8)
   3-Oxooctanoyl-CoA + Coenzyme A → Acetyl-CoA + Hexanoyl-CoA (n-C6:0CoA)  (cytosol)
   Genes: k141_106_27 or k141_121_6 or k141_151_91

19. Acetyl-CoA C-acyltransferase (octanoyl-CoA) (r) (ACACT4r), EC 2.3.1.16, 2.3.1.9
   Acetyl-CoA + Octanoyl-CoA (n-C8:0CoA) ⇌ 3-Oxodecanoyl-CoA + Coenzyme A  (cytosol)
   Genes: k141_106_27 or k141_121_6 or k141_151_91 or k141_88_156
   Rhea 31087, 31088; KEGG R03778; MetaNetX MNXR95198

20. 3-ketoacyl-CoA thiolase (ACACT13)
   3-Oxodecanoyl-CoA + Coenzyme A → Acetyl-CoA + Octanoyl-CoA (n-C8:0CoA)  (cytosol)
   Genes: k141_106_27 or k141_121_6 or k141_151_91

21. Acetyl-CoA C-acyltransferase (decanoyl-CoA) (r) (ACACT5r), EC 2.3.1.9
   Acetyl-CoA + Decanoyl-CoA (n-C10:0CoA) ⇌ 3-Oxododecanoyl-CoA + Coenzyme A  (cytosol)
   Genes: k141_106_27 or k141_121_6 or k141_151_91 or k141_88_156
   MetaNetX MNXR95199

22. 3-hydroxyacyl-CoA dehydrogenase (3-oxododecanoyl-CoA) (HACD5), EC 1.1.1.211, 1.1.1.35
   3-Oxododecanoyl-CoA + H+ + Nicotinamide adenine dinucleotide - reduced ⇌ (S)-3-Hydroxydodecanoyl-CoA + Nicotinamide adenine dinucleotide  (cytosol)
   Genes: k141_121_5 or k141_151_90
   Rhea 31179, 31180; KEGG R04741; MetaNetX MNXR100546

23. 3-hydroxyacyl-CoA dehydratase (3-hydroxydodecanoyl-CoA) (ECOAH5), EC 4.2.1.17, 4.2.1.74
   (S)-3-Hydroxydodecanoyl-CoA ⇌ Trans-Dodec-2-enoyl-CoA + H2O  (cytosol)
   Genes: k141_117_203 or k141_121_5 or k141_151_15 or k141_151_90
   Rhea 31075, 31076; KEGG R04170; MetaNetX MNXR97890

24. Acyl-CoA dehydrogenase (dodecanoyl-CoA) (ACOAD5f), EC 1.3.3.6, 1.3.8.7, 1.3.8.8, 1.3.99.-, 1.3.99.3
   Dodecanoyl-CoA (n-C12:0CoA) + Flavin adenine dinucleotide oxidized ⇌ Trans-Dodec-2-enoyl-CoA + Flavin adenine dinucleotide reduced  (cytosol)
   Genes: k141_117_206 or k141_165_6
   Rhea 31039, 31040; KEGG R03857; MetaNetX MNXR95299

25. 3-hydroxyacyl-CoA dehydrogenase (3-oxododecanoyl-CoA) (HACD5i), EC 1.1.1.211, 1.1.1.35
   (S)-3-Hydroxydodecanoyl-CoA + Nicotinamide adenine dinucleotide → 3-Oxododecanoyl-CoA + H+ + Nicotinamide adenine dinucleotide - reduced  (cytosol)
   Genes: k141_121_5 or k141_151_90
   Rhea 31179, 31180; KEGG R04741; MetaNetX MNXR100546

26. Acetyl-CoA C-acyltransferase (dodecanoyl-CoA) (r) (ACACT6r), EC 2.3.1.16, 2.3.1.9
   Acetyl-CoA + Dodecanoyl-CoA (n-C12:0CoA) ⇌ 3-Oxotetradecanoyl-CoA + Coenzyme A  (cytosol)
   Genes: k141_106_27 or k141_121_6 or k141_151_91 or k141_88_156
   Rhea 31091, 31092; KEGG R03858; MetaNetX MNXR95201

27. 3-ketoacyl-CoA thiolase (ACACT9)
   3-Oxotetradecanoyl-CoA + Coenzyme A → Acetyl-CoA + Dodecanoyl-CoA (n-C12:0CoA)  (cytosol)
   Genes: k141_106_27 or k141_121_6 or k141_151_91

28. Acetyl-CoA C-acyltransferase (tetradecanoyl-CoA) (r) (ACACT7r), EC 2.3.1.155, 2.3.1.16, 2.3.1.9
   Acetyl-CoA + Tetradecanoyl-CoA (n-C14:0CoA) ⇌ 3-Oxohexadecanoyl-CoA + Coenzyme A  (cytosol)
   Genes: k141_106_27 or k141_121_6 or k141_151_91 or k141_88_156
   Rhea 18161, 18162; KEGG R03991; MetaNetX MNXR95203

29. 3-ketoacyl-CoA thiolase (ACACT12)
   3-Oxohexadecanoyl-CoA + Coenzyme A → Acetyl-CoA + Tetradecanoyl-CoA (n-C14:0CoA)  (cytosol)
   Genes: k141_106_27 or k141_121_6 or k141_151_91

30. Acetyl-CoA acyltransferase (hexadecanoyl-CoA), (r) (ACACT8r)
   3-Oxooctadecanoyl-CoA + Coenzyme A ⇌ Acetyl-CoA + Palmitoyl-CoA (n-C16:0CoA)  (cytosol)
   Genes: k141_106_27 or k141_121_6 or k141_151_91 or k141_88_156
   Rhea 35279, 35280; MetaNetX MNXR95204

31. Acetyl-CoA carboxylase (ACCOAC), EC 6.4.1.2
   Acetyl-CoA + ATP + Bicarbonate → ADP + H+ + Malonyl CoA + Phosphate  (cytosol)
   Genes: k141_100_231 or k141_100_232 or k141_117_347 or k141_151_66 or (k141_100_231 and k141_100_232) or (k141_100_232 and k141_117_347) or (k141_100_232 and k141_151_66) or (k141_100_231 and k141_100_232 and k141_117_347 and k141_151_66)
   Rhea 11308, 11309; KEGG R00742; MetaNetX MNXR95219

32. Malonyl-CoA-ACP transacylase (MCOATA), EC 2.3.1.-, 2.3.1.0, 2.3.1.39, 2.3.1.85, 2.3.1.86
   Acyl carrier protein + Malonyl CoA ⇌ Coenzyme A + Malonyl-[acyl-carrier protein]  (cytosol)
   Genes: k141_108_4 or k141_183_367 or (k141_108_2 and k141_108_4)
   KEGG R01626; MetaNetX MNXR101421

33. Acetyl-CoA:oxalate CoA-transferase (ACOXT)
   Acetyl-CoA + Oxalate ⇌ Acetate + Oxalyl-CoA  (cytosol)
   Genes: k141_151_107

34. Acetyl-CoA C-acyltransferase (3-oxovaleryl-CoA) (VCACT)
   Acetyl-CoA + Propanoyl-CoA ⇌ 3-Ocopentanoyl-CoA + Coenzyme A  (cytosol)
   Genes: k141_106_27 or k141_121_6 or k141_88_156
   MetaNetX MNXR105195

35. 3-hydroxyacyl-CoA dehydrogenase (3-hydroxyacyl-CoA dehydrogenase (3-oxovaleryl-CoA)) (HVCD)
   3-Ocopentanoyl-CoA + H+ + Nicotinamide adenine dinucleotide - reduced ⇌ 3-Hydroxypentoyl-CoA + Nicotinamide adenine dinucleotide  (cytosol)
   Genes: k141_121_5
   MetaNetX MNXR100745

36. 3-hydroxyacyl-CoA dehydratase (3-hydroxypentanoyl-CoA) (VECOAH)
   3-Hydroxypentoyl-CoA ⇌ H2O + Pent-2-enoyl-CoA  (cytosol)
   Genes: k141_117_203 or k141_121_5 or k141_151_15
   MetaNetX MNXR105198

37. 3-hydroxyacyl-CoA dehydrogenase (3-oxohexadecanoyl-CoA) (HACD7), EC 1.1.1.211, 1.1.1.35
   3-Oxohexadecanoyl-CoA + H+ + Nicotinamide adenine dinucleotide - reduced ⇌ (S)-3-Hydroxyhexadecanoyl-CoA + Nicotinamide adenine dinucleotide  (cytosol)
   Genes: k141_121_5 or k141_151_90
   Rhea 31159, 31160; KEGG R04737; MetaNetX MNXR100548

38. 3-hydroxyacyl-CoA dehydrogenase (3-oxohexadecanoyl-CoA) (HACD7i), EC 1.1.1.211, 1.1.1.35
   (S)-3-Hydroxyhexadecanoyl-CoA + Nicotinamide adenine dinucleotide → 3-Oxohexadecanoyl-CoA + H+ + Nicotinamide adenine dinucleotide - reduced  (cytosol)
   Genes: k141_121_5 or k141_151_90
   Rhea 31159, 31160; KEGG R04737; MetaNetX MNXR100548

39. 3-hydroxyacyl-CoA dehydrogenase (3-oxotetradecanoyl-CoA) (HACD6), EC 1.1.1.211, 1.1.1.35
   3-Oxotetradecanoyl-CoA + H+ + Nicotinamide adenine dinucleotide - reduced ⇌ (S)-3-Hydroxytetradecanoyl-CoA + Nicotinamide adenine dinucleotide  (cytosol)
   Genes: k141_121_5 or k141_151_90
   Rhea 31167, 31168; KEGG R04739; MetaNetX MNXR100547

40. 3-hydroxyacyl-CoA dehydrogenase (3-oxotetradecanoyl-CoA) (HACD6i), EC 1.1.1.211, 1.1.1.35
   (S)-3-Hydroxytetradecanoyl-CoA + Nicotinamide adenine dinucleotide → 3-Oxotetradecanoyl-CoA + H+ + Nicotinamide adenine dinucleotide - reduced  (cytosol)
   Genes: k141_121_5 or k141_151_90
   Rhea 31167, 31168; KEGG R04739; MetaNetX MNXR100547

41. Acyl-CoA dehydrogenase (octanoyl-CoA) (ACOAD3f), EC 1.3.3.6, 1.3.8.7, 1.3.8.8, 1.3.99.-, 1.3.99.3
   Flavin adenine dinucleotide oxidized + Octanoyl-CoA (n-C8:0CoA) ⇌ Flavin adenine dinucleotide reduced + Trans-Oct-2-enoyl-CoA  (cytosol)
   Genes: k141_117_206 or k141_165_6
   Rhea 30943, 30944; KEGG R03777; MetaNetX MNXR95304

42. 3-hydroxyacyl-CoA dehydratase (3-hydroxyoctanoyl-CoA) (ECOAH3), EC 4.2.1.17, 4.2.1.74
   (S)-3-Hydroxyoctanoyl-CoA ⇌ H2O + Trans-Oct-2-enoyl-CoA  (cytosol)
   Genes: k141_117_203 or k141_121_5 or k141_151_15 or k141_151_90 or k141_88_65
   Rhea 31199, 31200; KEGG R04746; MetaNetX MNXR97888

43. 3-hydroxyacyl-CoA dehydrogenase (3-oxodecanoyl-CoA) (HACD4), EC 1.1.1.211, 1.1.1.35
   3-Oxodecanoyl-CoA + H+ + Nicotinamide adenine dinucleotide - reduced ⇌ (S)-3-Hydroxydecanoyl-CoA + Nicotinamide adenine dinucleotide  (cytosol)
   Genes: k141_121_5 or k141_151_90
   Rhea 31187, 31188; KEGG R04743; MetaNetX MNXR100545

44. 3-hydroxyacyl-CoA dehydratase (3-hydroxydecanoyl-CoA) (ECOAH4), EC 4.2.1.17, 4.2.1.74
   (S)-3-Hydroxydecanoyl-CoA ⇌ Trans-Dec-2-enoyl-CoA + H2O  (cytosol)
   Genes: k141_117_203 or k141_121_5 or k141_151_15 or k141_151_90 or k141_88_65
   Rhea 31191, 31192; KEGG R04744; MetaNetX MNXR97889

45. Acyl-CoA dehydrogenase (decanoyl-CoA) (ACOAD4f), EC 1.3.99.3
   Decanoyl-CoA (n-C10:0CoA) + Flavin adenine dinucleotide oxidized ⇌ Trans-Dec-2-enoyl-CoA + Flavin adenine dinucleotide reduced  (cytosol)
   Genes: k141_117_206 or k141_165_6
   MetaNetX MNXR95298

46. 3-hydroxyacyl-CoA dehydrogenase (3-oxodecanoyl-CoA) (HACD4i), EC 1.1.1.211, 1.1.1.35
   (S)-3-Hydroxydecanoyl-CoA + Nicotinamide adenine dinucleotide → 3-Oxodecanoyl-CoA + H+ + Nicotinamide adenine dinucleotide - reduced  (cytosol)
   Genes: k141_121_5 or k141_151_90
   Rhea 31187, 31188; KEGG R04743; MetaNetX MNXR100545

47. Acyl-CoA dehydrogenase (hexanoyl-CoA) (ACOAD2f), EC 1.3.99.3
   Flavin adenine dinucleotide oxidized + Hexanoyl-CoA (n-C6:0CoA) ⇌ Flavin adenine dinucleotide reduced + Trans-Hex-2-enoyl-CoA  (cytosol)
   Genes: k141_117_206 or k141_165_6
   MetaNetX MNXR95303

48. 3-hydroxyacyl-CoA dehydratase (3-hydroxyhexanoyl-CoA) (ECOAH2), EC 4.2.1.17, 4.2.1.74
   (S)-3-Hydroxyhexanoyl-CoA ⇌ H2O + Trans-Hex-2-enoyl-CoA  (cytosol)
   Genes: k141_117_203 or k141_121_5 or k141_151_15 or k141_151_90 or k141_88_65
   Rhea 30547, 30548; KEGG R04749; MetaNetX MNXR97886

49. 3-hydroxyacyl-CoA dehydrogenase (3-oxooctanoyl-CoA) (HACD3), EC 1.1.1.211, 1.1.1.35
   3-Oxooctanoyl-CoA + H+ + Nicotinamide adenine dinucleotide - reduced ⇌ (S)-3-Hydroxyoctanoyl-CoA + Nicotinamide adenine dinucleotide  (cytosol)
   Genes: k141_121_5 or k141_151_90
   Rhea 31195, 31196; KEGG R04745; MetaNetX MNXR100544

50. 3-hydroxyacyl-CoA dehydrogenase (3-oxooctanoyl-CoA) (HACD3i), EC 1.1.1.211, 1.1.1.35
   (S)-3-Hydroxyoctanoyl-CoA + Nicotinamide adenine dinucleotide → 3-Oxooctanoyl-CoA + H+ + Nicotinamide adenine dinucleotide - reduced  (cytosol)
   Genes: k141_121_5 or k141_151_90
   Rhea 31195, 31196; KEGG R04745; MetaNetX MNXR100544

51. Acyl-CoA dehydrogenase (butanoyl-CoA) (ACOAD1f), EC 1.3.3.6, 1.3.8.1, 1.3.8.7, 1.3.99.-, 1.3.99.3
   Butanoyl-CoA + Flavin adenine dinucleotide oxidized → Crotonoyl-CoA + Flavin adenine dinucleotide reduced  (cytosol)
   Genes: k141_117_206 or k141_165_6
   Rhea 24004, 24005; KEGG R01175; MetaNetX MNXR95302

52. 3-hydroxyacyl-CoA dehydrogenase (3-oxohexanoyl-CoA) (HACD2), EC 1.1.1.211, 1.1.1.35
   3-Oxohexanoyl-CoA + H+ + Nicotinamide adenine dinucleotide - reduced ⇌ (S)-3-Hydroxyhexanoyl-CoA + Nicotinamide adenine dinucleotide  (cytosol)
   Genes: k141_121_5 or k141_151_90
   Rhea 31143, 31144; KEGG R04748; MetaNetX MNXR100543

53. 3-hydroxyacyl-CoA dehydrogenase (3-oxohexanoyl-CoA) (HACD2i), EC 1.1.1.211, 1.1.1.35
   (S)-3-Hydroxyhexanoyl-CoA + Nicotinamide adenine dinucleotide → 3-Oxohexanoyl-CoA + H+ + Nicotinamide adenine dinucleotide - reduced  (cytosol)
   Genes: k141_121_5 or k141_151_90
   Rhea 31143, 31144; KEGG R04748; MetaNetX MNXR100543

54. 3-hydroxyacyl-CoA dehydrogenase (acetoacetyl-CoA) (HACD1i), EC 1.1.1.35
   (S)-3-Hydroxybutanoyl-CoA + Nicotinamide adenine dinucleotide → Acetoacetyl-CoA + H+ + Nicotinamide adenine dinucleotide - reduced  (cytosol)
   Genes: k141_121_5 or k141_151_90
   Rhea 30799, 30800; KEGG R01975; MetaNetX MNXR100541

55. 3-ketoacyl-CoA thiolase (KAT1), EC 2.3.1.9
   Acetoacetyl-CoA + Coenzyme A → 2 Acetyl-CoA  (cytosol)
   Genes: k141_106_27 or k141_121_6 or k141_151_91
   Rhea 21036, 21037; KEGG R00238; MetaNetX MNXR95194

56. 3-hydroxyacyl-CoA dehydrogenase (3-oxooctadecanoyl-CoA), peroxisomal (HACD8), EC 1.1.1.35
   3-Oxooctadecanoyl-CoA + H+ + Nicotinamide adenine dinucleotide - reduced ⇌ (S)-3-Hydroxyoctadecanoyl-CoA + Nicotinamide adenine dinucleotide  (cytosol)
   Genes: k141_121_5 or k141_151_90
   MetaNetX MNXR100549

57. 3-hydroxyacyl-CoA dehydrogenase (3-oxooctadecanoyl-CoA) (HACD8i), EC 1.1.1.35
   (S)-3-Hydroxyoctadecanoyl-CoA + Nicotinamide adenine dinucleotide → 3-Oxooctadecanoyl-CoA + H+ + Nicotinamide adenine dinucleotide - reduced  (cytosol)
   Genes: k141_117_203 or k141_121_5 or k141_151_90
   MetaNetX MNXR100549